Pathway: D-Amino acid metabolism - Pantoea sp. PSNIH1
KEGG pathway pant00470
Organism: Pantoea sp. PSNIH1 (Prokaryotes > Bacteria > Enterobacteria > Pantoea)
Derived from the reference map by orthology, which does not show that the pathway is active here.
Class: Metabolism > Metabolism of other amino acids

## Reactions
- L-Alanine <=> D-Alanine (R00401, EC 5.1.1.1). Catalysed by alanine racemase: PSNIH1_14345.
- D-Alanine => D-Alanyl-D-alanine. ATP + 2 D-Alanine <=> ADP + Orthophosphate + D-Alanyl-D-alanine (R01150, EC 6.3.2.4). Catalysed by D-alanine-D-alanine ligase: PSNIH1_03595, ddl (PSNIH1_08405).
- L-Aspartate <=> D-Aspartate (R00491, EC 5.1.1.13). Catalysed by aspartate racemase: PSNIH1_p00475.
- D-Glutamine => D-Glutamate. D-Glutamine + H2O <=> D-Glutamate + Ammonia (R01579, EC 3.5.1.2). Catalysed by glutaminase: PSNIH1_p01430.
- D-Glutamate => UDP-N-acetylmuramoyl-L-alanyl-D-glutamate. ATP + UDP-N-acetylmuramoyl-L-alanine + D-Glutamate <=> ADP + Orthophosphate + UDP-N-acetylmuramoyl-L-alanyl-D-glutamate (R02783, EC 6.3.2.9). Catalysed by UDP-N-acetylmuramoylalanine--D-glutamate ligase: murD (PSNIH1_08385).
- N-Acetyl-D-glutamate <=> N-Acetyl-L-glutamate (R13097, EC 5.1.1.25). Catalysed by L-Ala-D/L-Glu epimerase / N-acetyl-D-glutamate racemase: PSNIH1_13810.
- L-Glutamate <=> D-Glutamate (R00260, EC 5.1.1.3). Catalysed by glutamate racemase: PSNIH1_05140.
- D-Serine <=> Pyruvate. D-Serine <=> Pyruvate + Ammonia (R00221, EC 4.3.1.18). Catalysed by D-serine dehydratase: PSNIH1_p01555.
- D-Phenylalanine => Phenylpyruvate. D-Phenylalanine + H2O + Quinone <=> Phenylpyruvate + Ammonia + Hydroquinone (R01374, EC 1.4.5.1). Catalysed by D-amino-acid dehydrogenase: PSNIH1_14350.
- D-Cysteine => Pyruvate. D-Cysteine + H2O <=> Hydrogen sulfide + Ammonia + Pyruvate (R01874, EC 4.4.1.15). Catalysed by D-cysteine desulfhydrase: PSNIH1_15135.
- LL-2,6-Diaminoheptanedioate <=> meso-2,6-Diaminoheptanedioate (R02735, EC 5.1.1.7). Catalysed by diaminopimelate epimerase: dapF (PSNIH1_06380).
- meso-2,6-Diaminoheptanedioate => L-Lysine. meso-2,6-Diaminoheptanedioate <=> L-Lysine + CO2 (R00451, EC 4.1.1.20). Catalysed by diaminopimelate decarboxylase: PSNIH1_02335.
